A KEGG organism pathway
Organism: Xanthomonas citri pv. citri mf20 (Prokaryotes > Bacteria > other Gammaproteobacteria > Xanthomonas)
Genes are placed on KEGG's reference pathway by orthology. The organism may not use every step.

Reaction sequence 1:
1. Pimeloyl-[acyl-carrier protein] => 8-Amino-7-oxononanoate. Pimeloyl-[acyl-carrier protein] + L-Alanine <=> 8-Amino-7-oxononanoate + Acyl-carrier protein + CO2 (R10124, EC 2.3.1.47). Catalysed by 8-amino-7-oxononanoate synthase: J172_00500.
2. New starting compound: Pimeloyl-CoA => 8-Amino-7-oxononanoate. Pimeloyl-CoA + L-Alanine <=> 8-Amino-7-oxononanoate + CoA + CO2 (R03210, EC 2.3.1.47). Catalysed by 8-amino-7-oxononanoate synthase: J172_00500.
3. 8-Amino-7-oxononanoate => 7,8-Diaminononanoate. S-Adenosyl-L-methionine + 8-Amino-7-oxononanoate <=> S-Adenosyl-4-methylthio-2-oxobutanoate + 7,8-Diaminononanoate (R03231, EC 2.6.1.62). Catalysed by adenosylmethionine---8-amino-7-oxononanoate aminotransferase: J172_03245.
4. 7,8-Diaminononanoate => Dethiobiotin. ATP + 7,8-Diaminononanoate + CO2 <=> ADP + Orthophosphate + Dethiobiotin (R03182, EC 6.3.3.3). Catalysed by dethiobiotin synthetase: J172_03792.
5. Dethiobiotin => Biotin. Dethiobiotin + Sulfur donor + 2 S-Adenosyl-L-methionine + 2 e- + 2 H+ <=> Biotin + 2 L-Methionine + 2 5'-Deoxyadenosine (R01078, EC 2.8.1.6). Catalysed by biotin synthase: J172_00501.

Reaction sequence 2 (genes listed for only part of it):
1. Malonyl-[acyl-carrier protein] => Malonyl-[acp] methyl ester. S-Adenosyl-L-methionine + Malonyl-[acyl-carrier protein] <=> S-Adenosyl-L-homocysteine + Malonyl-[acp] methyl ester (R09543, EC 2.1.1.197). Catalysed by malonyl-CoA O-methyltransferase: J172_00496, J172_01843.
2. Malonyl-[acp] methyl ester => 3-Ketoglutaryl-[acp] methyl ester. Malonyl-[acp] methyl ester + Malonyl-[acyl-carrier protein] <=> 3-Ketoglutaryl-[acp] methyl ester + CO2 + Acyl-carrier protein (R10115, EC 2.3.1.179, 2.3.1.41). Catalysed by 3-oxoacyl-[acyl-carrier-protein] synthase I: J172_03800, J172_04254; 3-oxoacyl-[acyl-carrier-protein] synthase II: J172_01254.
3. 3-Ketoglutaryl-[acp] methyl ester => 3-Hydroxyglutaryl-[acp] methyl ester. 3-Ketoglutaryl-[acp] methyl ester + NADPH + H+ <=> 3-Hydroxyglutaryl-[acp] methyl ester + NADP+ (R10116, EC 1.1.1.100). Catalysed by 3-oxoacyl-[acyl-carrier protein] reductase: J172_01252, J172_00497, J172_00189, J172_04259, J172_02279.
4. 3-Hydroxyglutaryl-[acp] methyl ester => Enoylglutaryl-[acp] methyl ester. 3-Hydroxyglutaryl-[acp] methyl ester <=> Enoylglutaryl-[acp] methyl ester + H2O (R10117, EC 4.2.1.59). Catalysed by 3-hydroxyacyl-[acyl-carrier-protein] dehydratase: J172_01547.
5. Enoylglutaryl-[acp] methyl ester => Glutaryl-[acp] methyl ester. Reaction R10118. No gene is listed for this step.
6. Glutaryl-[acp] methyl ester => 3-Ketopimeloyl-[acp] methyl ester. Glutaryl-[acp] methyl ester + Malonyl-[acyl-carrier protein] <=> 3-Ketopimeloyl-[acp] methyl ester + CO2 + Acyl-carrier protein (R10119, EC 2.3.1.179, 2.3.1.41). Catalysed by 3-oxoacyl-[acyl-carrier-protein] synthase I: J172_03800, J172_04254; 3-oxoacyl-[acyl-carrier-protein] synthase II: J172_01254.
7. 3-Ketopimeloyl-[acp] methyl ester => 3-Hydroxypimeloyl-[acp] methyl ester. 3-Ketopimeloyl-[acp] methyl ester + NADPH + H+ <=> 3-Hydroxypimeloyl-[acp] methyl ester + NADP+ (R10120, EC 1.1.1.100). Catalysed by 3-oxoacyl-[acyl-carrier protein] reductase: J172_01252, J172_00497, J172_00189, J172_04259, J172_02279.
8. 3-Hydroxypimeloyl-[acp] methyl ester => Enoylpimeloyl-[acp] methyl ester. 3-Hydroxypimeloyl-[acp] methyl ester <=> Enoylpimeloyl-[acp] methyl ester + H2O (R10121, EC 4.2.1.59). Catalysed by 3-hydroxyacyl-[acyl-carrier-protein] dehydratase: J172_01547.
9. Enoylpimeloyl-[acp] methyl ester => Pimeloyl-[acyl-carrier protein] methyl ester. Reaction R10122. No gene is listed for this step.
10. Pimeloyl-[acyl-carrier protein] methyl ester => Pimeloyl-[acyl-carrier protein]. Pimeloyl-[acyl-carrier protein] methyl ester + H2O <=> Pimeloyl-[acyl-carrier protein] + Methanol (R09725, EC 3.1.1.85). Catalysed by pimeloyl-[acyl-carrier protein] methyl ester esterase: J172_00498.

Further reactions:
- 8-Amino-7-(carboxyamino)nonanoate => Dethiobiotin. 8-Amino-7-(carboxyamino)nonanoate + ATP <=> Dethiobiotin + ADP + Orthophosphate (R12934, EC 6.3.3.3). Catalysed by dethiobiotin synthetase: J172_03792.
- Biotin => Biotinyl-5'-AMP. ATP + Biotin <=> Diphosphate + Biotinyl-5'-AMP (R01074, EC 6.3.4.15). Catalysed by BirA family transcriptional regulator, biotin operon repressor / biotin---[acetyl-CoA-carboxylase] ligase: J172_04187.
- Biotinyl-5'-AMP => Holo-[carboxylase]. Biotinyl-5'-AMP + Apo-[carboxylase] <=> AMP + Holo-[carboxylase] (R05145, EC 6.3.4.15). Catalysed by BirA family transcriptional regulator, biotin operon repressor / biotin---[acetyl-CoA-carboxylase] ligase: J172_04187.

Compounds on the reference map, across all species:
L-Lysine; Urea; Biotin; 7,8-Diaminononanoate; Pimeloyl-CoA; 8-Amino-7-oxononanoate; Malonyl-[acyl-carrier protein]; Biotinyl-CoA; Dethiobiotin; Pimelate; Biocytin; Biotinyl-5'-AMP; Holo-[carboxylase]; Malonyl-[acp] methyl ester; Pimeloyl-[acyl-carrier protein]; Pimeloyl-[acyl-carrier protein] methyl ester; 3-Ketoglutaryl-[acp] methyl ester; 3-Hydroxyglutaryl-[acp] methyl ester; Enoylglutaryl-[acp] methyl ester; Glutaryl-[acp] methyl ester; 3-Ketopimeloyl-[acp] methyl ester; 3-Hydroxypimeloyl-[acp] methyl ester; Enoylpimeloyl-[acp] methyl ester; Bisnorbiotin; Tetranorbiotin; Biotin sulfoxide; Biotin sulfone; Long-chain acyl-[acyl-carrier protein]; 8-Amino-7-(carboxyamino)nonanoate

The pathway described above: Biotin metabolism - Xanthomonas citri pv. citri mf20
KEGG pathway xcf00780
Class: Metabolism > Metabolism of cofactors and vitamins

Biotin (vitamin H or vitamin B7) is the essential cofactor of biotin-dependent carboxylases, such as pyruvate carboxylase and acetyl-CoA carboxylase. Mammals cannot synthesize biotin, while in bacteria, fungi, and plants it is synthesized from pimelate thioester through different pathways. In E. coli and many organisms, pimelate thioester is derived from malonyl-ACP. The pathway starts with the methylation to malonyl-ACP methyl ester, followed by the fatty acid chain elongation cycle to form pimeloyl-ACP methyl ester, which is then demethylated to form pimeloyl-ACP. Pimeloyl-ACP is converted to biotin through the final four steps in the biotin bicyclic ring assembly, which are conserved among biotin-producing organisms. In B. subtilis, biotin is derived from pimeloyl-ACP formed by oxidative cleavage of long-chain acyl-ACPs. Some bacteria synthesize biotin from pimeloyl-CoA derived from pimelate. Biotin is covalently attached to biotin-dependent carboxylase by biotin protein ligase, also known as holocarboxylase synthase in mammals, to form an active holocarboxylase. After degradation of the biotinylated carboxylase into biocytin, it is further degraded by biotinidase to release free biotin, which is recycled in holocarboxylase synthesis. Biotin is catabolized by beta-oxidation of the valeric acid side chain or oxidation of sulfur in the heterocyclic ring.

Modules complete in this genome:
- Biotin biosynthesis, pimeloyl-ACP/CoA => biotin (M00123)

Related pathways:
- Fatty acid biosynthesis; Lysine degradation
